One subsystem of Ochrobactrum_A_rhizosphaerae_MAG_03_testmultiplegenomes (TheMEMOLab/SalmonMicrobialGenomeAtlas_SMGA), a genome-scale metabolic model of an organism or community that the file does not name: 7 reactions and 11 genes.

1. 5-Hydroxyisourate amidohydrolase
   5-Hydroxyisourate + H2O <-> 5-Hydroxy-2-oxo-4-ureido-2,5-dihydro-1H-imidazole-5-carboxylate + H+  (cytosol)
   Genes: Ochrobactrum_A_rhizosphaerae_MAG_03__testmultiplegenomes.RAST.CDS.3423 or Ochrobactrum_A_rhizosphaerae_MAG_03__testmultiplegenomes.RAST.CDS.1348

2. adenosine hydrolase, EC 3.2.2.1, 3.2.2.7, 3.2.2.8
   Adenosine + H2O -> Adenine + D-ribose  (cytosol)
   Genes: Ochrobactrum_A_rhizosphaerae_MAG_03__testmultiplegenomes.RAST.CDS.3495

3. Guanine Deaminase, EC 3.5.4.3
   Guanine + H2O + H+ -> Ammonium + Xanthine  (cytosol)
   Genes: Ochrobactrum_A_rhizosphaerae_MAG_03__testmultiplegenomes.RAST.CDS.1354

4. Xanthine phosphoribosyltransferase, reversible
   Diphosphate + Xanthosine 5-phosphate <-> 5-Phospho-alpha-D-ribose 1-diphosphate + Xanthine  (cytosol)
   Genes: Ochrobactrum_A_rhizosphaerae_MAG_03__testmultiplegenomes.RAST.CDS.278

5. Xanthine:NAD+ Oxidoreductase
   H2O + NAD+ + Xanthine -> H+ + NADH + Urate  (cytosol)
   Genes: Ochrobactrum_A_rhizosphaerae_MAG_03__testmultiplegenomes.RAST.CDS.1349 and Ochrobactrum_A_rhizosphaerae_MAG_03__testmultiplegenomes.RAST.CDS.1350 and Ochrobactrum_A_rhizosphaerae_MAG_03__testmultiplegenomes.RAST.CDS.1349

6. 5-Nucleotidase (IMP), EC 3.1.3.5, 3.1.3.99
   H2O + IMP -> Inosine + phosphate  (cytosol)
   Genes: Ochrobactrum_A_rhizosphaerae_MAG_03__testmultiplegenomes.RAST.CDS.771 or (Ochrobactrum_A_rhizosphaerae_MAG_03__testmultiplegenomes.RAST.CDS.906 or Ochrobactrum_A_rhizosphaerae_MAG_03__testmultiplegenomes.RAST.CDS.1582)

7. Guanosine 5-Triphosphate Pyrophosphohydrolase
   GTP + H2O -> GMP + H+ + Diphosphate  (cytosol)
   Genes: Ochrobactrum_A_rhizosphaerae_MAG_03__testmultiplegenomes.RAST.CDS.45

Subsystem: Purine catabolism